# Glutathione metabolism - Clostridium acetobutylicum ATCC 824
KEGG pathway cac00480
Organism: Clostridium acetobutylicum ATCC 824 (Prokaryotes > Bacteria > Clostridia > Clostridium)
The steps and any description are KEGG's general ones. This genome's genes are matched to them by orthology.
Class: Metabolism > Metabolism of other amino acids

[Reactions]
L-Glutamate => gamma-L-Glutamyl-L-cysteine. ATP + L-Glutamate + L-Cysteine <=> ADP + Orthophosphate + gamma-L-Glutamyl-L-cysteine (R00894, EC 6.3.2.2). Catalysed by glutamate---cysteine ligase: CA_C1539.
Glutathione => Glutathione disulfide. Hydrogen peroxide + 2 Glutathione <=> Glutathione disulfide + 2 H2O (R00274, EC 1.11.1.9). Catalysed by glutathione peroxidase: bsaA (CA_C1549), bsaA (CA_C1570), CA_C1571.
Putrescine => Spermidine. S-Adenosylmethioninamine + Putrescine <=> 5'-Methylthioadenosine + Spermidine (R01920, EC 2.5.1.16). Catalysed by spermidine synthase: CA_C2602.
Cadaverine => Aminopropylcadaverine. S-Adenosylmethioninamine + Cadaverine <=> 5'-Methylthioadenosine + Aminopropylcadaverine (R08359, EC 2.5.1.16). Catalysed by spermidine synthase: CA_C2602.
